AGORA 1.03 Brevibacillus agri BAB-2500: Miscellaneous
Organism: Brevibacillus agri BAB-2500
3 reactions and 2 genes.

1. Carboxylic Acid Dissociation
   CO2 + H2O ⇌ H+ + Bicarbonate  (cytosol)
   Genes: g.25856.CDS.729

2. Inorganic Triphosphatase, EC 3.6.1.25
   H2O + triphosphate(5-) → H+ + phosphate + Diphosphate  (cytosol)

3. Peroxidase (Multiple Substrates), EC 1.11.1.21, 1.11.1.6, 1.11.1.7
   Hydrogen peroxide + methanol → formaldehyde + 2 H2O  (cytosol)
   Genes: g.25856.CDS.1077

Genes: g.25856.CDS.729, g.25856.CDS.1077